Fatty acid oxidation in Homo sapiens (part 6 of 7)
Subsystem of ecModel (SysBioChalmers/EnzymeConstrained_humanModels), a genome-scale metabolic model of Homo sapiens. It holds 973 reactions and 57 genes.

721. RE3110R (No1) (RE3110RNo1)
   0.00010288 prot_Q9NYP7 [extracellular] + pmet_RE3110R [endoplasmic reticulum] -> CO2 [endoplasmic reticulum] + CoA [endoplasmic reticulum] + 3-keto-eicosa-8,11,14,17-all-cis-tetraenoyl-CoA [endoplasmic reticulum]
   Genes: ELOVL5

722. RE3112R (No1) (RE3112RNo1)
   H+ [endoplasmic reticulum] + NADPH [endoplasmic reticulum] + 3-keto-eicosa-8,11,14,17-all-cis-tetraenoyl-CoA [endoplasmic reticulum] + 3.8052e-06 prot_Q9BW60 [extracellular] -> NADP+ [endoplasmic reticulum] + 3(S)-hydroxy-all-cis-8,11,14,17-eicosatetraenoyl-CoA [endoplasmic reticulum]
   Genes: ELOVL1

723. RE3113R (No1) (RE3113RNo1)
   3(S)-hydroxy-all-cis-8,11,14,17-eicosatetraenoyl-CoA [endoplasmic reticulum] + 1.4172e-07 prot_Q9BW60 [extracellular] -> H2O [endoplasmic reticulum] + eicosa-(2E,8Z,11Z,14Z,17Z)-pentaenoyl-CoA [endoplasmic reticulum]
   Genes: ELOVL1

724. RE3106R (No1) (RE3106RNo1)
   H+ [endoplasmic reticulum] + NADPH [endoplasmic reticulum] + eicosa-(2E,8Z,11Z,14Z,17Z)-pentaenoyl-CoA [endoplasmic reticulum] + 3.8052e-06 prot_Q9BW60 [extracellular] -> (8Z,11Z,14Z,17Z)-eicosatetraenoyl-CoA [endoplasmic reticulum] + NADP+ [endoplasmic reticulum]
   Genes: ELOVL1

725. RE3170R (arm) (arm_RE3170R)
   (8Z,11Z,14Z,17Z)-eicosatetraenoyl-CoA + H+ + malonyl-CoA -> pmet_RE3170R  (endoplasmic reticulum)
   Genes: ELOVL5 or ELOVL1 or ELOVL6 or ELOVL2

726. RE3170R (No1) (RE3170RNo1)
   0.00010288 prot_Q9NYP7 [extracellular] + pmet_RE3170R [endoplasmic reticulum] -> CO2 [endoplasmic reticulum] + CoA [endoplasmic reticulum] + 3-oxo-docosa-10,13,16,19-all-cis-tetraenoyl-CoA [endoplasmic reticulum]
   Genes: ELOVL5

727. RE3171R (No1) (RE3171RNo1)
   H+ [endoplasmic reticulum] + NADPH [endoplasmic reticulum] + 3-oxo-docosa-10,13,16,19-all-cis-tetraenoyl-CoA [endoplasmic reticulum] + 3.8052e-06 prot_Q9BW60 [extracellular] -> NADP+ [endoplasmic reticulum] + 3(S)-hydroxy-docosa-10,13,16,19-all-cis-tetraenoyl-CoA [endoplasmic reticulum]
   Genes: ELOVL1

728. RE3172R (No1) (RE3172RNo1)
   3(S)-hydroxy-docosa-10,13,16,19-all-cis-tetraenoyl-CoA [endoplasmic reticulum] + 1.4172e-07 prot_Q9BW60 [extracellular] -> H2O [endoplasmic reticulum] + trans,cis,cis,cis,cis-2,10,13,16,19-docosapentaenoyl-CoA [endoplasmic reticulum]
   Genes: ELOVL1

729. RE3169R (No1) (RE3169RNo1)
   H+ [endoplasmic reticulum] + NADPH [endoplasmic reticulum] + trans,cis,cis,cis,cis-2,10,13,16,19-docosapentaenoyl-CoA [endoplasmic reticulum] + 3.8052e-06 prot_Q9BW60 [extracellular] -> 10,13,16,19-docosatetraenoyl-CoA [endoplasmic reticulum] + NADP+ [endoplasmic reticulum]
   Genes: ELOVL1

730. RE3174R (arm) (arm_RE3174R)
   10,13,16,19-docosatetraenoyl-CoA + H+ + malonyl-CoA -> pmet_RE3174R  (endoplasmic reticulum)
   Genes: ELOVL5 or ELOVL1 or ELOVL6 or ELOVL2

731. RE3174R (No1) (RE3174RNo1)
   0.00010288 prot_Q9NYP7 [extracellular] + pmet_RE3174R [endoplasmic reticulum] -> CO2 [endoplasmic reticulum] + CoA [endoplasmic reticulum] + 3-oxo-tetracosa-12,15,18,21-all-cis-tetraenoyl-CoA [endoplasmic reticulum]
   Genes: ELOVL5

732. RE3175R (No1) (RE3175RNo1)
   H+ [endoplasmic reticulum] + NADPH [endoplasmic reticulum] + 3-oxo-tetracosa-12,15,18,21-all-cis-tetraenoyl-CoA [endoplasmic reticulum] + 3.8052e-06 prot_Q9BW60 [extracellular] -> NADP+ [endoplasmic reticulum] + 3(S)-hydroxy-tetracosa-12,15,18,21-all-cis-tetraenoyl-CoA [endoplasmic reticulum]
   Genes: ELOVL1

733. RE3176R (No1) (RE3176RNo1)
   3(S)-hydroxy-tetracosa-12,15,18,21-all-cis-tetraenoyl-CoA [endoplasmic reticulum] + 1.4172e-07 prot_Q9BW60 [extracellular] -> H2O [endoplasmic reticulum] + trans,cis,cis,cis,cis-2,12,15,18,21-tetracosapentaenoyl-CoA [endoplasmic reticulum]
   Genes: ELOVL1

734. RE3173R (No1) (RE3173RNo1)
   H+ [endoplasmic reticulum] + NADPH [endoplasmic reticulum] + trans,cis,cis,cis,cis-2,12,15,18,21-tetracosapentaenoyl-CoA [endoplasmic reticulum] + 3.8052e-06 prot_Q9BW60 [extracellular] -> 12,15,18,21-tetracosatetraenoyl-CoA [endoplasmic reticulum] + NADP+ [endoplasmic reticulum]
   Genes: ELOVL1

735. RE3173R (reversible) (No1) (RE3173R_REVNo1)
   12,15,18,21-tetracosatetraenoyl-CoA [endoplasmic reticulum] + NADP+ [endoplasmic reticulum] + 1.4172e-07 prot_Q9BW60 [extracellular] -> H+ [endoplasmic reticulum] + NADPH [endoplasmic reticulum] + trans,cis,cis,cis,cis-2,12,15,18,21-tetracosapentaenoyl-CoA [endoplasmic reticulum]
   Genes: ELOVL1

736. RE3176R (reversible) (No1) (RE3176R_REVNo1)
   H2O [endoplasmic reticulum] + trans,cis,cis,cis,cis-2,12,15,18,21-tetracosapentaenoyl-CoA [endoplasmic reticulum] + 1.4172e-07 prot_Q9BW60 [extracellular] -> 3(S)-hydroxy-tetracosa-12,15,18,21-all-cis-tetraenoyl-CoA [endoplasmic reticulum]
   Genes: ELOVL1

737. RE3175R (reversible) (No1) (RE3175R_REVNo1)
   NADP+ [endoplasmic reticulum] + 3(S)-hydroxy-tetracosa-12,15,18,21-all-cis-tetraenoyl-CoA [endoplasmic reticulum] + 1.4172e-07 prot_Q9BW60 [extracellular] -> H+ [endoplasmic reticulum] + NADPH [endoplasmic reticulum] + 3-oxo-tetracosa-12,15,18,21-all-cis-tetraenoyl-CoA [endoplasmic reticulum]
   Genes: ELOVL1

738. RE3174R (No2) (RE3174RNo2)
   0.00010288 prot_Q9BW60 [extracellular] + pmet_RE3174R [endoplasmic reticulum] -> CO2 [endoplasmic reticulum] + CoA [endoplasmic reticulum] + 3-oxo-tetracosa-12,15,18,21-all-cis-tetraenoyl-CoA [endoplasmic reticulum]
   Genes: ELOVL1

739. RE3174R (No3) (RE3174RNo3)
   0.00010288 prot_Q9H5J4 [extracellular] + pmet_RE3174R [endoplasmic reticulum] -> CO2 [endoplasmic reticulum] + CoA [endoplasmic reticulum] + 3-oxo-tetracosa-12,15,18,21-all-cis-tetraenoyl-CoA [endoplasmic reticulum]
   Genes: ELOVL6

740. RE3174R (No4) (RE3174RNo4)
   0.00010288 prot_Q9NXB9 [extracellular] + pmet_RE3174R [endoplasmic reticulum] -> CO2 [endoplasmic reticulum] + CoA [endoplasmic reticulum] + 3-oxo-tetracosa-12,15,18,21-all-cis-tetraenoyl-CoA [endoplasmic reticulum]
   Genes: ELOVL2

741. RE3169R (reversible) (No1) (RE3169R_REVNo1)
   10,13,16,19-docosatetraenoyl-CoA [endoplasmic reticulum] + NADP+ [endoplasmic reticulum] + 1.4172e-07 prot_Q9BW60 [extracellular] -> H+ [endoplasmic reticulum] + NADPH [endoplasmic reticulum] + trans,cis,cis,cis,cis-2,10,13,16,19-docosapentaenoyl-CoA [endoplasmic reticulum]
   Genes: ELOVL1

742. RE3172R (reversible) (No1) (RE3172R_REVNo1)
   H2O [endoplasmic reticulum] + trans,cis,cis,cis,cis-2,10,13,16,19-docosapentaenoyl-CoA [endoplasmic reticulum] + 1.4172e-07 prot_Q9BW60 [extracellular] -> 3(S)-hydroxy-docosa-10,13,16,19-all-cis-tetraenoyl-CoA [endoplasmic reticulum]
   Genes: ELOVL1

743. RE3171R (reversible) (No1) (RE3171R_REVNo1)
   NADP+ [endoplasmic reticulum] + 3(S)-hydroxy-docosa-10,13,16,19-all-cis-tetraenoyl-CoA [endoplasmic reticulum] + 1.4172e-07 prot_Q9BW60 [extracellular] -> H+ [endoplasmic reticulum] + NADPH [endoplasmic reticulum] + 3-oxo-docosa-10,13,16,19-all-cis-tetraenoyl-CoA [endoplasmic reticulum]
   Genes: ELOVL1

744. RE3170R (No2) (RE3170RNo2)
   0.00010288 prot_Q9BW60 [extracellular] + pmet_RE3170R [endoplasmic reticulum] -> CO2 [endoplasmic reticulum] + CoA [endoplasmic reticulum] + 3-oxo-docosa-10,13,16,19-all-cis-tetraenoyl-CoA [endoplasmic reticulum]
   Genes: ELOVL1

745. RE3170R (No3) (RE3170RNo3)
   0.00010288 prot_Q9H5J4 [extracellular] + pmet_RE3170R [endoplasmic reticulum] -> CO2 [endoplasmic reticulum] + CoA [endoplasmic reticulum] + 3-oxo-docosa-10,13,16,19-all-cis-tetraenoyl-CoA [endoplasmic reticulum]
   Genes: ELOVL6

746. RE3170R (No4) (RE3170RNo4)
   0.00010288 prot_Q9NXB9 [extracellular] + pmet_RE3170R [endoplasmic reticulum] -> CO2 [endoplasmic reticulum] + CoA [endoplasmic reticulum] + 3-oxo-docosa-10,13,16,19-all-cis-tetraenoyl-CoA [endoplasmic reticulum]
   Genes: ELOVL2

747. RE3106R (reversible) (No1) (RE3106R_REVNo1)
   (8Z,11Z,14Z,17Z)-eicosatetraenoyl-CoA [endoplasmic reticulum] + NADP+ [endoplasmic reticulum] + 1.4172e-07 prot_Q9BW60 [extracellular] -> H+ [endoplasmic reticulum] + NADPH [endoplasmic reticulum] + eicosa-(2E,8Z,11Z,14Z,17Z)-pentaenoyl-CoA [endoplasmic reticulum]
   Genes: ELOVL1

748. RE3113R (reversible) (No1) (RE3113R_REVNo1)
   H2O [endoplasmic reticulum] + eicosa-(2E,8Z,11Z,14Z,17Z)-pentaenoyl-CoA [endoplasmic reticulum] + 1.4172e-07 prot_Q9BW60 [extracellular] -> 3(S)-hydroxy-all-cis-8,11,14,17-eicosatetraenoyl-CoA [endoplasmic reticulum]
   Genes: ELOVL1

749. RE3112R (reversible) (No1) (RE3112R_REVNo1)
   NADP+ [endoplasmic reticulum] + 3(S)-hydroxy-all-cis-8,11,14,17-eicosatetraenoyl-CoA [endoplasmic reticulum] + 1.4172e-07 prot_Q9BW60 [extracellular] -> H+ [endoplasmic reticulum] + NADPH [endoplasmic reticulum] + 3-keto-eicosa-8,11,14,17-all-cis-tetraenoyl-CoA [endoplasmic reticulum]
   Genes: ELOVL1

750. RE3110R (No2) (RE3110RNo2)
   0.00010288 prot_Q9BW60 [extracellular] + pmet_RE3110R [endoplasmic reticulum] -> CO2 [endoplasmic reticulum] + CoA [endoplasmic reticulum] + 3-keto-eicosa-8,11,14,17-all-cis-tetraenoyl-CoA [endoplasmic reticulum]
   Genes: ELOVL1

751. RE3110R (No3) (RE3110RNo3)
   0.00010288 prot_Q9H5J4 [extracellular] + pmet_RE3110R [endoplasmic reticulum] -> CO2 [endoplasmic reticulum] + CoA [endoplasmic reticulum] + 3-keto-eicosa-8,11,14,17-all-cis-tetraenoyl-CoA [endoplasmic reticulum]
   Genes: ELOVL6

752. RE3110R (No4) (RE3110RNo4)
   0.00010288 prot_Q9NXB9 [extracellular] + pmet_RE3110R [endoplasmic reticulum] -> CO2 [endoplasmic reticulum] + CoA [endoplasmic reticulum] + 3-keto-eicosa-8,11,14,17-all-cis-tetraenoyl-CoA [endoplasmic reticulum]
   Genes: ELOVL2

753. RE3120R (arm) (arm_RE3120R)
   (5Z,8Z,11Z,14Z,17Z)-eicosapentaenoyl-CoA + H+ + malonyl-CoA -> pmet_RE3120R  (endoplasmic reticulum)
   Genes: ELOVL5 or ELOVL1 or ELOVL6 or ELOVL2

754. RE3120R (No1) (RE3120RNo1)
   0.00010288 prot_Q9NYP7 [extracellular] + pmet_RE3120R [endoplasmic reticulum] -> CO2 [endoplasmic reticulum] + CoA [endoplasmic reticulum] + 3-oxo-docosa-7,10,13,16,19-all-cis-pentaenoyl-CoA [endoplasmic reticulum]
   Genes: ELOVL5

755. RE3121R (No1) (RE3121RNo1)
   H+ [endoplasmic reticulum] + NADPH [endoplasmic reticulum] + 3-oxo-docosa-7,10,13,16,19-all-cis-pentaenoyl-CoA [endoplasmic reticulum] + 3.8052e-06 prot_Q9BW60 [extracellular] -> NADP+ [endoplasmic reticulum] + 3(S)-hydroxy-docosa-7,10,13,16,19-all-cis-pentaenoyl-CoA [endoplasmic reticulum]
   Genes: ELOVL1

756. RE3122R (No1) (RE3122RNo1)
   3(S)-hydroxy-docosa-7,10,13,16,19-all-cis-pentaenoyl-CoA [endoplasmic reticulum] + 1.4172e-07 prot_Q9BW60 [extracellular] -> H2O [endoplasmic reticulum] + 2-trans-7,10,13,16,19-all-cis-docosahexaenoyl-CoA [endoplasmic reticulum]
   Genes: ELOVL1

757. RE3119R (No1) (RE3119RNo1)
   H+ [endoplasmic reticulum] + NADPH [endoplasmic reticulum] + 2-trans-7,10,13,16,19-all-cis-docosahexaenoyl-CoA [endoplasmic reticulum] + 3.8052e-06 prot_Q9BW60 [extracellular] -> (7Z,10Z,13Z,16Z,19Z)-docosapentaenoyl-CoA [endoplasmic reticulum] + NADP+ [endoplasmic reticulum]
   Genes: ELOVL1

758. RE3119R (reversible) (No1) (RE3119R_REVNo1)
   (7Z,10Z,13Z,16Z,19Z)-docosapentaenoyl-CoA [endoplasmic reticulum] + NADP+ [endoplasmic reticulum] + 1.4172e-07 prot_Q9BW60 [extracellular] -> H+ [endoplasmic reticulum] + NADPH [endoplasmic reticulum] + 2-trans-7,10,13,16,19-all-cis-docosahexaenoyl-CoA [endoplasmic reticulum]
   Genes: ELOVL1

759. RE3122R (reversible) (No1) (RE3122R_REVNo1)
   H2O [endoplasmic reticulum] + 2-trans-7,10,13,16,19-all-cis-docosahexaenoyl-CoA [endoplasmic reticulum] + 1.4172e-07 prot_Q9BW60 [extracellular] -> 3(S)-hydroxy-docosa-7,10,13,16,19-all-cis-pentaenoyl-CoA [endoplasmic reticulum]
   Genes: ELOVL1

760. RE3121R (reversible) (No1) (RE3121R_REVNo1)
   NADP+ [endoplasmic reticulum] + 3(S)-hydroxy-docosa-7,10,13,16,19-all-cis-pentaenoyl-CoA [endoplasmic reticulum] + 1.4172e-07 prot_Q9BW60 [extracellular] -> H+ [endoplasmic reticulum] + NADPH [endoplasmic reticulum] + 3-oxo-docosa-7,10,13,16,19-all-cis-pentaenoyl-CoA [endoplasmic reticulum]
   Genes: ELOVL1

761. RE3120R (No2) (RE3120RNo2)
   0.00010288 prot_Q9BW60 [extracellular] + pmet_RE3120R [endoplasmic reticulum] -> CO2 [endoplasmic reticulum] + CoA [endoplasmic reticulum] + 3-oxo-docosa-7,10,13,16,19-all-cis-pentaenoyl-CoA [endoplasmic reticulum]
   Genes: ELOVL1

762. RE3120R (No3) (RE3120RNo3)
   0.00010288 prot_Q9H5J4 [extracellular] + pmet_RE3120R [endoplasmic reticulum] -> CO2 [endoplasmic reticulum] + CoA [endoplasmic reticulum] + 3-oxo-docosa-7,10,13,16,19-all-cis-pentaenoyl-CoA [endoplasmic reticulum]
   Genes: ELOVL6

763. RE3120R (No4) (RE3120RNo4)
   0.00010288 prot_Q9NXB9 [extracellular] + pmet_RE3120R [endoplasmic reticulum] -> CO2 [endoplasmic reticulum] + CoA [endoplasmic reticulum] + 3-oxo-docosa-7,10,13,16,19-all-cis-pentaenoyl-CoA [endoplasmic reticulum]
   Genes: ELOVL2

764. RE3161R (arm) (arm_RE3161R)
   H+ + linoleoyl-CoA + malonyl-CoA -> pmet_RE3161R  (endoplasmic reticulum)
   Genes: ELOVL5 or ELOVL1 or ELOVL6 or ELOVL2

765. RE3161R (No1) (RE3161RNo1)
   0.00010288 prot_Q9NYP7 [extracellular] + pmet_RE3161R [endoplasmic reticulum] -> CO2 [endoplasmic reticulum] + CoA [endoplasmic reticulum] + 3-oxoeicosa-cis,cis-11,14-dienoyl-CoA [endoplasmic reticulum]
   Genes: ELOVL5

766. RE3162R (No1) (RE3162RNo1)
   H+ [endoplasmic reticulum] + NADPH [endoplasmic reticulum] + 3-oxoeicosa-cis,cis-11,14-dienoyl-CoA [endoplasmic reticulum] + 3.8052e-06 prot_Q9BW60 [extracellular] -> NADP+ [endoplasmic reticulum] + (3S)-hydroxy-eicosa-cis,cis-11,14-dienoyl-CoA [endoplasmic reticulum]
   Genes: ELOVL1

767. RE3163R (No1) (RE3163RNo1)
   (3S)-hydroxy-eicosa-cis,cis-11,14-dienoyl-CoA [endoplasmic reticulum] + 1.4172e-07 prot_Q9BW60 [extracellular] -> H2O [endoplasmic reticulum] + trans,cis,cis-2,11,14-eicosatrienoyl-CoA [endoplasmic reticulum]
   Genes: ELOVL1

768. RE3164R (No1) (RE3164RNo1)
   H+ [endoplasmic reticulum] + NADPH [endoplasmic reticulum] + trans,cis,cis-2,11,14-eicosatrienoyl-CoA [endoplasmic reticulum] + 3.8052e-06 prot_Q9BW60 [extracellular] -> (11Z,14Z)-eicosadienoyl-CoA [endoplasmic reticulum] + NADP+ [endoplasmic reticulum]
   Genes: ELOVL1

769. RE3164R (reversible) (No1) (RE3164R_REVNo1)
   (11Z,14Z)-eicosadienoyl-CoA [endoplasmic reticulum] + NADP+ [endoplasmic reticulum] + 1.4172e-07 prot_Q9BW60 [extracellular] -> H+ [endoplasmic reticulum] + NADPH [endoplasmic reticulum] + trans,cis,cis-2,11,14-eicosatrienoyl-CoA [endoplasmic reticulum]
   Genes: ELOVL1

770. RE3163R (reversible) (No1) (RE3163R_REVNo1)
   H2O [endoplasmic reticulum] + trans,cis,cis-2,11,14-eicosatrienoyl-CoA [endoplasmic reticulum] + 1.4172e-07 prot_Q9BW60 [extracellular] -> (3S)-hydroxy-eicosa-cis,cis-11,14-dienoyl-CoA [endoplasmic reticulum]
   Genes: ELOVL1

771. RE3162R (reversible) (No1) (RE3162R_REVNo1)
   NADP+ [endoplasmic reticulum] + (3S)-hydroxy-eicosa-cis,cis-11,14-dienoyl-CoA [endoplasmic reticulum] + 1.4172e-07 prot_Q9BW60 [extracellular] -> H+ [endoplasmic reticulum] + NADPH [endoplasmic reticulum] + 3-oxoeicosa-cis,cis-11,14-dienoyl-CoA [endoplasmic reticulum]
   Genes: ELOVL1

772. RE3161R (No2) (RE3161RNo2)
   0.00010288 prot_Q9BW60 [extracellular] + pmet_RE3161R [endoplasmic reticulum] -> CO2 [endoplasmic reticulum] + CoA [endoplasmic reticulum] + 3-oxoeicosa-cis,cis-11,14-dienoyl-CoA [endoplasmic reticulum]
   Genes: ELOVL1

773. RE3161R (No3) (RE3161RNo3)
   0.00010288 prot_Q9H5J4 [extracellular] + pmet_RE3161R [endoplasmic reticulum] -> CO2 [endoplasmic reticulum] + CoA [endoplasmic reticulum] + 3-oxoeicosa-cis,cis-11,14-dienoyl-CoA [endoplasmic reticulum]
   Genes: ELOVL6

774. RE3161R (No4) (RE3161RNo4)
   0.00010288 prot_Q9NXB9 [extracellular] + pmet_RE3161R [endoplasmic reticulum] -> CO2 [endoplasmic reticulum] + CoA [endoplasmic reticulum] + 3-oxoeicosa-cis,cis-11,14-dienoyl-CoA [endoplasmic reticulum]
   Genes: ELOVL2

775. RE3165R (arm) (arm_RE3165R)
   dihomo-gamma-linolenoyl-CoA + H+ + malonyl-CoA -> pmet_RE3165R  (endoplasmic reticulum)
   Genes: ELOVL5 or ELOVL1 or ELOVL6 or ELOVL2

776. RE3165R (No1) (RE3165RNo1)
   0.00010288 prot_Q9NYP7 [extracellular] + pmet_RE3165R [endoplasmic reticulum] -> CO2 [endoplasmic reticulum] + CoA [endoplasmic reticulum] + 3-oxo-docosa-cis,cis,cis-10,13,16-trienoyl-CoA [endoplasmic reticulum]
   Genes: ELOVL5

777. RE3166R (No1) (RE3166RNo1)
   H+ [endoplasmic reticulum] + NADPH [endoplasmic reticulum] + 3-oxo-docosa-cis,cis,cis-10,13,16-trienoyl-CoA [endoplasmic reticulum] + 3.8052e-06 prot_Q9BW60 [extracellular] -> NADP+ [endoplasmic reticulum] + 3(S)-hydroxy-10,13,16-all-cis-docosatrienoyl-CoA [endoplasmic reticulum]
   Genes: ELOVL1

778. RE3167R (No1) (RE3167RNo1)
   3(S)-hydroxy-10,13,16-all-cis-docosatrienoyl-CoA [endoplasmic reticulum] + 1.4172e-07 prot_Q9BW60 [extracellular] -> H2O [endoplasmic reticulum] + trans,cis,cis,cis-2,10,13,16-docosatetraenoyl-CoA [endoplasmic reticulum]
   Genes: ELOVL1

779. RE3168R (No1) (RE3168RNo1)
   H+ [endoplasmic reticulum] + NADPH [endoplasmic reticulum] + trans,cis,cis,cis-2,10,13,16-docosatetraenoyl-CoA [endoplasmic reticulum] + 3.8052e-06 prot_Q9BW60 [extracellular] -> 10,13,16-docosatrienoyl-CoA [endoplasmic reticulum] + NADP+ [endoplasmic reticulum]
   Genes: ELOVL1

780. RE3168R (reversible) (No1) (RE3168R_REVNo1)
   10,13,16-docosatrienoyl-CoA [endoplasmic reticulum] + NADP+ [endoplasmic reticulum] + 1.4172e-07 prot_Q9BW60 [extracellular] -> H+ [endoplasmic reticulum] + NADPH [endoplasmic reticulum] + trans,cis,cis,cis-2,10,13,16-docosatetraenoyl-CoA [endoplasmic reticulum]
   Genes: ELOVL1

781. RE3167R (reversible) (No1) (RE3167R_REVNo1)
   H2O [endoplasmic reticulum] + trans,cis,cis,cis-2,10,13,16-docosatetraenoyl-CoA [endoplasmic reticulum] + 1.4172e-07 prot_Q9BW60 [extracellular] -> 3(S)-hydroxy-10,13,16-all-cis-docosatrienoyl-CoA [endoplasmic reticulum]
   Genes: ELOVL1

782. RE3166R (reversible) (No1) (RE3166R_REVNo1)
   NADP+ [endoplasmic reticulum] + 3(S)-hydroxy-10,13,16-all-cis-docosatrienoyl-CoA [endoplasmic reticulum] + 1.4172e-07 prot_Q9BW60 [extracellular] -> H+ [endoplasmic reticulum] + NADPH [endoplasmic reticulum] + 3-oxo-docosa-cis,cis,cis-10,13,16-trienoyl-CoA [endoplasmic reticulum]
   Genes: ELOVL1

783. RE3165R (No2) (RE3165RNo2)
   0.00010288 prot_Q9BW60 [extracellular] + pmet_RE3165R [endoplasmic reticulum] -> CO2 [endoplasmic reticulum] + CoA [endoplasmic reticulum] + 3-oxo-docosa-cis,cis,cis-10,13,16-trienoyl-CoA [endoplasmic reticulum]
   Genes: ELOVL1

784. RE3165R (No3) (RE3165RNo3)
   0.00010288 prot_Q9H5J4 [extracellular] + pmet_RE3165R [endoplasmic reticulum] -> CO2 [endoplasmic reticulum] + CoA [endoplasmic reticulum] + 3-oxo-docosa-cis,cis,cis-10,13,16-trienoyl-CoA [endoplasmic reticulum]
   Genes: ELOVL6

785. RE3165R (No4) (RE3165RNo4)
   0.00010288 prot_Q9NXB9 [extracellular] + pmet_RE3165R [endoplasmic reticulum] -> CO2 [endoplasmic reticulum] + CoA [endoplasmic reticulum] + 3-oxo-docosa-cis,cis,cis-10,13,16-trienoyl-CoA [endoplasmic reticulum]
   Genes: ELOVL2

786. Absorption Or Uptake of 13-Docosenoic Acid into Cells (arm) (arm_DOCO13EFATP)
   ATP [cytosol] + cis-erucic acid [extracellular] + CoA [cytosol] -> pmet_DOCO13EFATP [cytosol]
   Genes: SLC27A5 or SLC27A1 or SLC27A2 or SLC27A4

787. Absorption Or Uptake of 13-Docosenoic Acid into Cells (No1) (DOCO13EFATPNo1)
   0.00017815 prot_Q9Y2P5 [extracellular] + pmet_DOCO13EFATP [cytosol] -> AMP [cytosol] + PPi [cytosol] + 13-Docosenoyl Coenzyme A [cytosol]
   Genes: SLC27A5

788. Absorption Or Uptake of 13-Docosenoic Acid into Cells (No2) (DOCO13EFATPNo2)
   4.6296e-05 prot_Q6PCB7 [extracellular] + pmet_DOCO13EFATP [cytosol] -> AMP [cytosol] + PPi [cytosol] + 13-Docosenoyl Coenzyme A [cytosol]
   Genes: SLC27A1

789. Absorption Or Uptake of 13-Docosenoic Acid into Cells (No3) (DOCO13EFATPNo3)
   0.0095785 prot_O14975 [extracellular] + pmet_DOCO13EFATP [cytosol] -> AMP [cytosol] + PPi [cytosol] + 13-Docosenoyl Coenzyme A [cytosol]
   Genes: SLC27A2

790. Absorption Or Uptake of 13-Docosenoic Acid into Cells (No4) (DOCO13EFATPNo4)
   4.6296e-05 prot_Q6P1M0 [extracellular] + pmet_DOCO13EFATP [cytosol] -> AMP [cytosol] + PPi [cytosol] + 13-Docosenoyl Coenzyme A [cytosol]
   Genes: SLC27A4

791. Fatty Acid Beta Oxidation (C10:1->C8:0), Peroxisomal (No1) (FAOXC101C8xNo1)
   (2E)-decenoyl-CoA [peroxisome] + CoA [peroxisome] + H2O [peroxisome] + NAD+ [peroxisome] + 1.5288e-07 prot_Q08426 [extracellular] + 1.5288e-07 prot_P09110 [extracellular] + 1.5288e-07 prot_P51659 [extracellular] -> acetyl-CoA [peroxisome] + H+ [peroxisome] + NADH [peroxisome] + octanoyl-CoA [peroxisome]
   Genes: ACAA1 and EHHADH and HSD17B4

792. Fatty Acid Beta Xoidation (C12:1->C10), Peroxisomal (No1) (FAOXC121C10xNo1)
   (2E)-dodecenoyl-CoA [peroxisome] + CoA [peroxisome] + H2O [peroxisome] + NAD+ [peroxisome] + 1.5288e-07 prot_Q08426 [extracellular] + 1.5288e-07 prot_P09110 [extracellular] + 1.5288e-07 prot_P51659 [extracellular] -> acetyl-CoA [peroxisome] + decanoyl-CoA [peroxisome] + H+ [peroxisome] + NADH [peroxisome]
   Genes: ACAA1 and EHHADH and HSD17B4

793. Fatty Acid Alpha Oxidation (2-Hydroxyphytanoyl Coenzyme A) (NADP), Peroxisomal (No1) (FAOXC15NADPxNo1)
   2-hydroxyphytanoyl-CoA [peroxisome] + H2O [peroxisome] + NADP+ [peroxisome] + 7.4873e-05 prot_P51648 [extracellular] + 7.4873e-05 prot_Q9UJ83 [extracellular] -> formyl-CoA [peroxisome] + 2 H+ [peroxisome] + NADPH [peroxisome] + pristanic acid [peroxisome]
   Genes: ALDH3A2 and HACL1

794. RE3072X (reversible) (No1) (RE3072X_REVNo1)
   2(S)-pristanal [peroxisome] + formyl-CoA [peroxisome] + 2.0576e-06 prot_Q9UJ83 [extracellular] -> 3(S)-2-Hydroxyphytanoyl Coenzyme A [peroxisome]
   Genes: HACL1

795. RE3072X (No1) (RE3072XNo1)
   3(S)-2-Hydroxyphytanoyl Coenzyme A [peroxisome] + 2.0576e-06 prot_Q9UJ83 [extracellular] -> 2(S)-pristanal [peroxisome] + formyl-CoA [peroxisome]
   Genes: HACL1

796. Long-Chain-Fatty-Acid- Coenzyme A Ligase (arm) (arm_RE3074X)
   ATP + CoA + pristanic acid -> pmet_RE3074X  (peroxisome)
   Genes: ACSL4 or ACSL3 or SLC27A2 or ACSL1 or ACSL5

797. Long-Chain-Fatty-Acid- Coenzyme A Ligase (No1) (RE3074XNo1)
   0.0095785 prot_O60488 [extracellular] + pmet_RE3074X [peroxisome] -> (2S)-pristanoyl-CoA [peroxisome] + AMP [peroxisome] + PPi [peroxisome]
   Genes: ACSL4

798. Long-Chain-Fatty-Acid- Coenzyme A Ligase (reversible) (arm) (arm_RE3074X_REV)
   (2S)-pristanoyl-CoA + AMP + PPi -> pmet_RE3074X_REV  (peroxisome)
   Genes: ACSL4 or ACSL3 or SLC27A2 or ACSL1 or ACSL5

799. Long-Chain-Fatty-Acid- Coenzyme A Ligase (reversible) (No1) (RE3074X_REVNo1)
   0.00023148 prot_O60488 [extracellular] + pmet_RE3074X_REV [peroxisome] -> ATP [peroxisome] + CoA [peroxisome] + pristanic acid [peroxisome]
   Genes: ACSL4

800. Fatty Acid Activation (C15), Peroxisomal (No1) (FAOXC15ATPxNo1)
   ATP [peroxisome] + CoA [peroxisome] + pristanic acid [peroxisome] + 0.0095785 prot_O14975 [extracellular] -> AMP [peroxisome] + PPi [peroxisome] + Pristanoyl Coenzyme A [peroxisome]
   Genes: SLC27A2

801. Peroxisomal Lumped Long Chain Fatty Acid Oxidation (No1) (PEROXxNo1)
   3 CoA [peroxisome] + 3 H2O [peroxisome] + 3 NAD+ [peroxisome] + 2 O2 [peroxisome] + Pristanoyl Coenzyme A [peroxisome] + 4.5863e-07 prot_O15254 [extracellular] + 4.5863e-07 prot_Q08426 [extracellular] + 4.5863e-07 prot_P09110 [extracellular] + 4.5863e-07 prot_P51659 [extracellular] -> acetyl-CoA [peroxisome] + 3 H+ [peroxisome] + 2 H2O2 [peroxisome] + 3 NADH [peroxisome] + 2 propanoyl-CoA [peroxisome] + 4,8 Dimethylnonanoyl Coenzyme A [peroxisome]
   Genes: ACAA1 and ACOX3 and EHHADH and HSD17B4

802. Peroxisomal Acyl Coenzyme A Thioesterase (No1) (PTE3xNo1)
   H2O [peroxisome] + Pristanoyl Coenzyme A [peroxisome] + 8.4175e-07 prot_P49753 [extracellular] -> CoA [peroxisome] + H+ [peroxisome] + pristanic acid [peroxisome]
   Genes: ACOT2

803. Fatty Acid Beta Oxidation (C15Br->C13Br), Peroxisomal (No1) (FAOXC15BRC13BRxNo1)
   CoA [peroxisome] + H2O [peroxisome] + NAD+ [peroxisome] + O2 [peroxisome] + Pristanoyl Coenzyme A [peroxisome] + 1.5288e-07 prot_O15254 [extracellular] + 1.5288e-07 prot_Q08426 [extracellular] + 1.5288e-07 prot_P09110 [extracellular] + 1.5288e-07 prot_P51659 [extracellular] -> 4,8,12-trimethyltridecanoyl-CoA [peroxisome] + H+ [peroxisome] + H2O2 [peroxisome] + NADH [peroxisome] + propanoyl-CoA [peroxisome]
   Genes: ACAA1 and ACOX3 and EHHADH and HSD17B4

804. Fatty Acid Beta Oxidation (C13Br->C11Br), Peroxisomal (No1) (FAOXC13BRC11BRxNo1)
   4,8,12-trimethyltridecanoyl-CoA [peroxisome] + CoA [peroxisome] + H2O [peroxisome] + NAD+ [peroxisome] + O2 [peroxisome] + 1.5288e-07 prot_O15254 [extracellular] + 1.5288e-07 prot_Q08426 [extracellular] + 1.5288e-07 prot_P09110 [extracellular] + 1.5288e-07 prot_P51659 [extracellular] -> acetyl-CoA [peroxisome] + H+ [peroxisome] + H2O2 [peroxisome] + NADH [peroxisome] + 2,6,10-Trimethyl Undecanoyl Coenzyme A [peroxisome]
   Genes: ACAA1 and ACOX3 and EHHADH and HSD17B4

805. Fatty Acid Beta Oxidation (C11Br->C9Br), Peroxisomal (No1) (FAOXC11BRC9BRxNo1)
   CoA [peroxisome] + H+ [peroxisome] + H2O [peroxisome] + NAD+ [peroxisome] + O2 [peroxisome] + 2,6,10-Trimethyl Undecanoyl Coenzyme A [peroxisome] + 1.5288e-07 prot_O15254 [extracellular] + 1.5288e-07 prot_Q08426 [extracellular] + 1.5288e-07 prot_P09110 [extracellular] + 1.5288e-07 prot_P51659 [extracellular] -> H2O2 [peroxisome] + NADH [peroxisome] + propanoyl-CoA [peroxisome] + 4,8 Dimethylnonanoyl Coenzyme A [peroxisome]
   Genes: ACAA1 and ACOX3 and EHHADH and HSD17B4

806. Long-Chain-Fatty-Acid- Coenzyme A Ligase (reversible) (No2) (RE3074X_REVNo2)
   0.00023148 prot_O95573 [extracellular] + pmet_RE3074X_REV [peroxisome] -> ATP [peroxisome] + CoA [peroxisome] + pristanic acid [peroxisome]
   Genes: ACSL3

807. Long-Chain-Fatty-Acid- Coenzyme A Ligase (reversible) (No3) (RE3074X_REVNo3)
   0.00023148 prot_O14975 [extracellular] + pmet_RE3074X_REV [peroxisome] -> ATP [peroxisome] + CoA [peroxisome] + pristanic acid [peroxisome]
   Genes: SLC27A2

808. Long-Chain-Fatty-Acid- Coenzyme A Ligase (reversible) (No4) (RE3074X_REVNo4)
   0.00023148 prot_P33121 [extracellular] + pmet_RE3074X_REV [peroxisome] -> ATP [peroxisome] + CoA [peroxisome] + pristanic acid [peroxisome]
   Genes: ACSL1

809. Long-Chain-Fatty-Acid- Coenzyme A Ligase (reversible) (No5) (RE3074X_REVNo5)
   0.00023148 prot_Q9ULC5 [extracellular] + pmet_RE3074X_REV [peroxisome] -> ATP [peroxisome] + CoA [peroxisome] + pristanic acid [peroxisome]
   Genes: ACSL5

810. Long-Chain-Fatty-Acid- Coenzyme A Ligase (No2) (RE3074XNo2)
   0.0095785 prot_O95573 [extracellular] + pmet_RE3074X [peroxisome] -> (2S)-pristanoyl-CoA [peroxisome] + AMP [peroxisome] + PPi [peroxisome]
   Genes: ACSL3

811. Long-Chain-Fatty-Acid- Coenzyme A Ligase (No3) (RE3074XNo3)
   0.0095785 prot_O14975 [extracellular] + pmet_RE3074X [peroxisome] -> (2S)-pristanoyl-CoA [peroxisome] + AMP [peroxisome] + PPi [peroxisome]
   Genes: SLC27A2

812. Long-Chain-Fatty-Acid- Coenzyme A Ligase (No4) (RE3074XNo4)
   0.0095785 prot_P33121 [extracellular] + pmet_RE3074X [peroxisome] -> (2S)-pristanoyl-CoA [peroxisome] + AMP [peroxisome] + PPi [peroxisome]
   Genes: ACSL1

813. Long-Chain-Fatty-Acid- Coenzyme A Ligase (No5) (RE3074XNo5)
   0.0095785 prot_Q9ULC5 [extracellular] + pmet_RE3074X [peroxisome] -> (2S)-pristanoyl-CoA [peroxisome] + AMP [peroxisome] + PPi [peroxisome]
   Genes: ACSL5

814. Fatty Acid Alpha Oxidation (2-Hydroxyphytanoyl Coenzyme A) (NAD), Peroxisomal (No1) (FAOXC15NADxNo1)
   2-hydroxyphytanoyl-CoA [peroxisome] + H2O [peroxisome] + NAD+ [peroxisome] + 7.9365e-05 prot_P51648 [extracellular] + 7.9365e-05 prot_Q9UJ83 [extracellular] -> formyl-CoA [peroxisome] + 2 H+ [peroxisome] + NADH [peroxisome] + pristanic acid [peroxisome]
   Genes: ALDH3A2 and HACL1

815. Fatty Acid Beta Oxidation (C17->C15), Mitochondrial (No1) (FAOXC17C15mNo1)
   CoA [mitochondria] + FAD [mitochondria] + H2O [mitochondria] + heptadecanoyl-CoA [mitochondria] + NAD+ [mitochondria] + 6.825e-06 prot_P49748 [extracellular] + 6.825e-06 prot_P40939 [extracellular] + 6.825e-06 prot_P55084 [extracellular] -> acetyl-CoA [mitochondria] + FADH2 [mitochondria] + H+ [mitochondria] + NADH [mitochondria] + pentadecanoyl-CoA [mitochondria]
   Genes: ACADVL and HADHA and HADHB

816. Beta Oxidation of Long Chain Fatty Acid (Odd Chain) (arm) (arm_FAOXC150m)
   6 CoA + 6 FAD + 6 H2O + 6 NAD+ + pentadecanoyl-CoA -> pmet_FAOXC150m  (mitochondria)
   Genes: ACADM or ACADS

817. Beta Oxidation of Long Chain Fatty Acid (Odd Chain) (No1) (FAOXC150mNo1)
   1.4468e-05 prot_P11310 [extracellular] + pmet_FAOXC150m [mitochondria] -> 6 acetyl-CoA [mitochondria] + 6 FADH2 [mitochondria] + 6 H+ [mitochondria] + 6 NADH [mitochondria] + propanoyl-CoA [mitochondria]
   Genes: ACADM

818. Beta Oxidation of Long Chain Fatty Acid (Odd Chain) (No2) (FAOXC150mNo2)
   6.825e-06 prot_P16219 [extracellular] + pmet_FAOXC150m [mitochondria] -> 6 acetyl-CoA [mitochondria] + 6 FADH2 [mitochondria] + 6 H+ [mitochondria] + 6 NADH [mitochondria] + propanoyl-CoA [mitochondria]
   Genes: ACADS

819. Fatty Acid Beta Oxidation (C15->C13), Mitochondrial (No1) (FAOXC15C13mNo1)
   CoA [mitochondria] + FAD [mitochondria] + H2O [mitochondria] + NAD+ [mitochondria] + pentadecanoyl-CoA [mitochondria] + 6.825e-06 prot_P49748 [extracellular] + 6.825e-06 prot_P40939 [extracellular] + 6.825e-06 prot_P55084 [extracellular] -> acetyl-CoA [mitochondria] + FADH2 [mitochondria] + H+ [mitochondria] + NADH [mitochondria] + Tridecanoyl Coenzyme A [mitochondria]
   Genes: ACADVL and HADHA and HADHB

820. Fatty Acid Beta Oxidation (C13->C11), Mitochondrial (No1) (FAOXC13C11mNo1)
   CoA [mitochondria] + FAD [mitochondria] + H2O [mitochondria] + NAD+ [mitochondria] + Tridecanoyl Coenzyme A [mitochondria] + 6.825e-06 prot_P49748 [extracellular] + 6.825e-06 prot_P40939 [extracellular] + 6.825e-06 prot_P55084 [extracellular] -> acetyl-CoA [mitochondria] + FADH2 [mitochondria] + H+ [mitochondria] + NADH [mitochondria] + Undecanoyl Coenzyme A [mitochondria]
   Genes: ACADVL and HADHA and HADHB

821. Fatty Acid Beta Oxidation (C11->C9), Mitochondrial (No1) (FAOXC11C9mNo1)
   CoA [mitochondria] + FAD [mitochondria] + H2O [mitochondria] + NAD+ [mitochondria] + Undecanoyl Coenzyme A [mitochondria] + 1.5288e-07 prot_P11310 [extracellular] + 1.5288e-07 prot_P30084 [extracellular] + 1.5288e-07 prot_Q16836 [extracellular] + 1.5288e-07 prot_P42765 [extracellular] -> acetyl-CoA [mitochondria] + FADH2 [mitochondria] + H+ [mitochondria] + NADH [mitochondria] + Nonanoyl Coenzyme A [mitochondria]
   Genes: ACADM and ECHS1 and HADH and ACAA2

822. Fatty Acid Beta Oxidation (C9->C7), Mitochondrial (No1) (FAOXC9C7mNo1)
   CoA [mitochondria] + FAD [mitochondria] + H2O [mitochondria] + NAD+ [mitochondria] + Nonanoyl Coenzyme A [mitochondria] + 1.5288e-07 prot_P11310 [extracellular] + 1.5288e-07 prot_P30084 [extracellular] + 1.5288e-07 prot_Q16836 [extracellular] + 1.5288e-07 prot_P42765 [extracellular] -> acetyl-CoA [mitochondria] + FADH2 [mitochondria] + H+ [mitochondria] + NADH [mitochondria] + Heptanoyl Coenzyme A [mitochondria]
   Genes: ACADM and ECHS1 and HADH and ACAA2

823. Fatty Acid Beta Oxidation (C7->C5), Mitochondrial (No1) (FAOXC7C5mNo1)
   CoA [mitochondria] + FAD [mitochondria] + H2O [mitochondria] + NAD+ [mitochondria] + Heptanoyl Coenzyme A [mitochondria] + 1.5288e-07 prot_P11310 [extracellular] + 1.5288e-07 prot_P30084 [extracellular] + 1.5288e-07 prot_Q16836 [extracellular] + 1.5288e-07 prot_P42765 [extracellular] -> acetyl-CoA [mitochondria] + FADH2 [mitochondria] + H+ [mitochondria] + NADH [mitochondria] + Pentanoyl Coenzyme A [mitochondria]
   Genes: ACADM and ECHS1 and HADH and ACAA2

824. Fatty Acid Beta Oxidation (C5->C3), Mitochondrial (No1) (FAOXC5C3xNo1)
   CoA [mitochondria] + FAD [mitochondria] + H2O [mitochondria] + NAD+ [mitochondria] + Pentanoyl Coenzyme A [mitochondria] + 1.5288e-07 prot_P16219 [extracellular] + 1.5288e-07 prot_P30084 [extracellular] + 1.5288e-07 prot_Q16836 [extracellular] + 1.5288e-07 prot_P42765 [extracellular] -> acetyl-CoA [mitochondria] + FADH2 [mitochondria] + H+ [mitochondria] + NADH [mitochondria] + propanoyl-CoA [mitochondria]
   Genes: ACADS and ECHS1 and HADH and ACAA2

825. Fatty Acid Beta Oxidation (C18:2->C16:2), Mitochondrial (No1) (FAOXC182C162mNo1)
   CoA [mitochondria] + FAD [mitochondria] + H2O [mitochondria] + linoleoyl-CoA [mitochondria] + NAD+ [mitochondria] + 6.825e-06 prot_P49748 [extracellular] + 6.825e-06 prot_P40939 [extracellular] + 6.825e-06 prot_P55084 [extracellular] -> acetyl-CoA [mitochondria] + FADH2 [mitochondria] + H+ [mitochondria] + NADH [mitochondria] + 7,10-Hexadecadienoyl Coenzyme A [mitochondria]
   Genes: ACADVL and HADHA and HADHB

826. Fatty Acid Beta Oxidation (C16:2->C14:2), Mitochondrial (No1) (FAOXC162C142mNo1)
   CoA [mitochondria] + FAD [mitochondria] + H2O [mitochondria] + NAD+ [mitochondria] + 7,10-Hexadecadienoyl Coenzyme A [mitochondria] + 6.825e-06 prot_P49748 [extracellular] + 6.825e-06 prot_P40939 [extracellular] + 6.825e-06 prot_P55084 [extracellular] -> acetyl-CoA [mitochondria] + FADH2 [mitochondria] + H+ [mitochondria] + NADH [mitochondria] + 5,8-Tetradecadienoyl Coenzyme A [mitochondria]
   Genes: ACADVL and HADHA and HADHB

827. Fatty Acid Beta Oxidation (C18:2->C18:2Oh), Mitochondrial (No1) (FAOXC182C182OHmNo1)
   FAD [mitochondria] + H2O [mitochondria] + linoleoyl-CoA [mitochondria] + 2.3837e-06 prot_P49748 [extracellular] + 2.3837e-06 prot_P40939 [extracellular] -> FADH2 [mitochondria] + 3-Hydroxyoctadecadienoyl Coenzyme A [mitochondria]
   Genes: ACADVL and HADHA

828. Fatty Acid Beta Oxidation (C22:5->C22:6), Mitochondrial (No1) (FAOXC225C226mNo1)
   (4Z,7Z,10Z,13Z,16Z)-docosapentaenoyl-CoA [mitochondria] + FAD [mitochondria] + 6.825e-06 prot_P49748 [extracellular] -> FADH2 [mitochondria] + 2,4,7,10,13,16-Docosahexenoyl Coenzyme A [mitochondria]
   Genes: ACADVL

829. Fatty Acid Beta Oxidation (C22:6->C22:5), Mitochondrial (No1) (FAOXC226C225mNo1)
   H+ [mitochondria] + NADPH [mitochondria] + 2,4,7,10,13,16-Docosahexenoyl Coenzyme A [mitochondria] + 2.924e-05 prot_Q16698 [extracellular] -> NADP+ [mitochondria] + 3,7,10,13,16-Docosapentenoyl Coenzyme A [mitochondria]
   Genes: DECR1

830. Isomerization (C22:5), Mitochondrial (No1) (FAOXC225mNo1)
   3,7,10,13,16-Docosapentenoyl Coenzyme A [mitochondria] + 1.0175e-05 prot_P42126 [extracellular] -> 2,7,10,13,16-Docosapentenoyl Coenzyme A [mitochondria]
   Genes: ECI1

831. Fatty Acid Beta Oxidation (C22:5->C20:4), Mitochondrial (No1) (FAOXC225C204mNo1)
   CoA [mitochondria] + H2O [mitochondria] + NAD+ [mitochondria] + 2,7,10,13,16-Docosapentenoyl Coenzyme A [mitochondria] + 1.8769e-05 prot_P40939 [extracellular] + 1.8769e-05 prot_P55084 [extracellular] -> acetyl-CoA [mitochondria] + H+ [mitochondria] + NADH [mitochondria] + 5,8,11,14-Eicosatetraenoyl Coenzyme A [mitochondria]
   Genes: HADHA and HADHB

832. Fatty Acid Beta Oxidation (C20:4->C18:4), Mitochondrial (No1) (FAOXC204C184mNo1)
   CoA [mitochondria] + FAD [mitochondria] + H2O [mitochondria] + NAD+ [mitochondria] + 5,8,11,14-Eicosatetraenoyl Coenzyme A [mitochondria] + 6.825e-06 prot_P49748 [extracellular] + 6.825e-06 prot_P40939 [extracellular] + 6.825e-06 prot_P55084 [extracellular] -> acetyl-CoA [mitochondria] + FADH2 [mitochondria] + H+ [mitochondria] + NADH [mitochondria] + 3,6,9,12-Octadecatetraenoyl Coenzyme A [mitochondria]
   Genes: ACADVL and HADHA and HADHB

833. Isomerization of (C18:4), Mitochondrial (No1) (FAOXC184mNo1)
   3,6,9,12-Octadecatetraenoyl Coenzyme A [mitochondria] + 1.0175e-05 prot_P42126 [extracellular] -> 2,6,9,12-Octadecatetraenoyl Coenzyme A [mitochondria]
   Genes: ECI1